One subsystem of 1852362.3 (emmamglass/ProbioticsAndWomensHealth), a genome-scale metabolic model of Bacteroides ihuae: 4 reactions and 3 genes.
The model file names no subsystems; reactions are grouped by the subsystem or pathway that their identifiers have in BiGG, VMH, KEGG or MetaCyc, so a group may be only a fragment of its pathway.
Gene identifiers with a prefix, such as dml:Dmul_11600, appear to be sequence matches in KEGG and can belong to other species.

- Butyryl-CoA + FAD ⇌ Crotonyl-CoA + FADH2 in the cytosol. Butanoyl-CoA:oxygen 2-oxidoreductase (EC 1.3.3.6, 1.3.8.1, 1.3.99.-), encoded by dml:Dmul_11600 or lbj:LBJ_1648 or ctc:CTC_01387.
- (2E)-Dodecenoyl-CoA + FADH2 → Lauroyl-CoA + FAD in the cytosol. Lauroyl-CoA:(acceptor) 2,3-oxidoreductase (EC 1.3.3.6, 1.3.99.-, 1.3.99.13), encoded by dml:Dmul_11600 or lbj:LBJ_1648.
- (2E)-Octenoyl-CoA + FADH2 → Octanoyl-CoA + FAD in the cytosol. Octanoyl-CoA:oxygen 2-oxidoreductase (EC 1.3.3.6, 1.3.99.-, 1.3.99.13), encoded by dml:Dmul_11600 or lbj:LBJ_1648.
- (2E)-Decenoyl-CoA + FADH2 → Decanoyl-CoA + FAD in the cytosol. Decanoyl-CoA:(acceptor) 2,3-oxidoreductase (EC 1.3.3.6, 1.3.99.-, 1.3.99.13), encoded by dml:Dmul_11600 or lbj:LBJ_1648.

Subsystem: Fatty Acid Degradation